Exchange/demand reactions in Homo sapiens
Subsystem of blankName (saracardoso/Metabolic_Models), a genome-scale metabolic model of Homo sapiens. It holds 1497 reactions.

reaction | equation | compartment | EC | gene rule | PMID
Transport of Myo-Inositol 1-Phosphate, Proton Symport | H+ [extracellular] + inositol-1-phosphate [extracellular] <-> H+ [cytosol] + inositol-1-phosphate [cytosol] | several | - | - | 8145081
Boundary reactions, extracellular, closed by default: benzo[a]pyrene; naphthalene; aflatoxin B1; trichloroethene; bromobenzene; 7,12-dimethylbenz[a]anthracene; 4-(n-nitrosomethylamino)-1-(3-pyridyl)-1-butanone; 1-nitronaphthalene; 1,1-dichloroethylene; 1,2-dibromoethane; chylomicron; SMCFA-blood-pool; heptylic acid; nonanoic acid; undecylic acid; NEFA blood pool in; VLDL; HDL; chylomicron remnant; VLDL remnant; HDL remnant; NEFA blood pool out; phospholipids extracellular pool; PNP; thiamin-P; dihydroneopterin; heparan sulfate proteoglycan; keratan sulfate I, degradation product 1; chondroitin sulfate A (GalNAc4S-GlcA) proteoglycan; chondroitin sulfate E (GalNAc4,6diS-GlcA) proteoglycan; hyaluronan biosynthesis, precursor 1; de-Fuc form of PA6; n2m2nmasn; disialyl-T antigen; LPL; ADP-ribose; gamma-tocotrienol; ITP; chitin-component; 1-organyl-2-lyso-sn-glycero-3-phosphocholine; 10-formyl-THF-glu(5); 10-formyl-THF-glu(6); (24R)-24,25-dihydroxycalciol; 4-nitrocatechol; 4-hydroxy-tolbutamide; 4-nitrophenyl-sulfate; 5alpha-dihydrotestosterone-glucuronide; pentaglutamyl-folate(DHF); pentaglutamyl-folate(THF); hexaglutamyl-folate(DHF); 6beta-hydroxytestosterone; hexaglutamyl-folate(THF); type III A glycolipid; type IIIAb; N-acetylglucosamine; acetylcholine; sialyl(1,3)-sialyl(2,6)-galactosylgloboside; sialyl(2,3)-sialyl(2,6)-galactosylgloboside; 3,8-LD1; disialylgalactosylgloboside; VI3NeuAc-nLc6Cer; 1-alkyl-2-lysoglycerol-3-phosphocholine; alpha-pinene-oxide; (+)-alpha-pinene; bilirubin-monoglucuronoside; coumarin; deoxyguanosine; digalactosylceramidesulfate; deoxyinosine; deoxyribose; aflatoxin B1-exo-8,9-epoxide; ebastine; hydroxylated-ebastine; 16-glucuronide-estriol; estrone-glucuronide; III3Fuc-nLc6Cer; glycolipid; fucacgalfucgalacglcgalgluside heparan sulfate; IV3NeuAc,III3Fuc-nLc4Cer; IV3Neu5Ac,III4Fuc-Lc4Cer; fucfuc132galacglcgal14acglcgalgluside heparan sulfate; fucfucfucgalacglcgal14acglcgalgluside heparan sulfate; lacto-N-fucopentaosyl-III-ceramide; fucgalfucgalacglcgalgluside heparan sulfate; fucosyl-galactosylgloboside; 6-deoxy-L-galactose; gal-glcnac-gal-globoside; galfuc12gal14acglcgalgluside heparan sulfate; galfucgalacglcgal14acglcgalgluside heparan sulfate; galgalfucfucgalacglcgalacglcgal14acglcgalgluside heparan sulfate; galgalgalthcrm heparan sulfate; GD1beta; (5-L-glutamyl)-L-amino acid; GP1c; GT1a; guanine; 4-hydroxy-17beta-estradiol; umbelliferone; 6-hydroxypaclitaxel; IDP; leukotriene A4; maltotriose; 3-mercaptolactate-cysteine-disulfide; nifedipine; hydroxy-nifedipine; 9-O-acetylated-GD3; 9-O-acetylated-GT3; (1R,2S)-naphthalene 1,2-oxide; [protein]-L-lysine; perillyl alcohol; (S)-3-sulfolactate; sphingosylphosphorylcholine; starch structure 1; starch structure 2; D-tagatose; paclitaxel; thymine; tolbutamide; trehalose; 3,5,3-triiodothyronine-4-sulfate; testosterone glucuronide; testosterone sulfate; tyramine-O-sulfate; UTP; 16-hydroxyhexadecanoic acid; galactosylglycerol; maltodecaose; phenylacetylglycine; XTP; itaconate; ADP-glucose; ADP-mannose; hyodeoxycholate; glycodeoxycholate; 4-nitrophenyl-phosphate; 5-L-gamma-glutamyl; G00022; G00032; G00086; spermine dialdehyde; G00040; G00079; G00082; G00083; V3(NeuAc)2-Gb5Cer; n5m2masn; glcnac-alpha-1,4-core 2; 3-deoxy-D-glycero-D-galacto-2-nonulosonic acid; eumelanin; core 5.
Boundary reactions, extracellular, closed by default: core 7; core 8; 4-hydroxyretinoic acid; albumin; Fatty Acid 9-Cis-Retinol; ceramide-1P pool; Ley Glycolipid; Leb Glycolipid; glycogenin G4G7; Glycogen, Structure 4 (Glycogenin-1,6-{2[1,4-Glc], [1,4-Glc]}); Glycogen, Structure 5 (Glycogenin-2[1,4-Glc]); (6Z,9Z)-octadecadienoic acid; 2-lysolecithin pool; PE-LD pool; (9Z,12Z,15Z,18Z,21Z)-TPA; (9Z,12Z,15Z,18Z)-TTA; cholesterol-ester pool; cholest-5-ene-3beta,7alpha,24(S)-triol; cholest-5-ene-3beta,7alpha,25-triol; cholest-5-ene-3beta,7alpha,27-triol; 6-[(1S,2R)-1,2-dihydroxy-3-triphosphooxypropyl]-7,8-dihydropterin; CTP; dGMP; dGTP; dTMP; dTTP; isomaltose; 3-keto-beta-D-galactose; lactose-6-phosphate; gamma-glutamyl-beta-cyanoalanine; gamma-glutamyl-3-aminopropiononitrile; prostaglandin H2; prostaglandin I2; dTDP; L-3-cyanoalanine; antichymotrypsin; antitrypsin; apoA1; fibrinogen; haptoglobin; plasminogen; prothrombin; MAM00186s; chitobiose; prostaglandin B1; prostaglandin C1; prostaglandin C2; prostaglandin E3; prostaglandin G2; malonyl-CoA; eicosanoyl-CoA; CoA; 3-oxodocosanoyl-CoA; spermine monoaldehyde; spermidine monoaldehyde 2; spermidine dialdehyde; spermidine monoaldehyde 1; maltopentaose; beta-casomorphin; beta-casomorphin (1-6); neocasomorphin; neocasomorphin (1-5); apelin-13; apelin-(1-12); maltoheptaose; maltononaose; kinetensin; kinetensin 1-7; kinetensin 1-8; neuromedin N; neuromedin N(1-4); kinetensin 1-3; kinetensin 4-8; N-acetyl-seryl-aspartyl-lysyl-proline; N-acetyl-seryl-aspartate; lysyl-proline; UDP-galactose; D-galactosyl-N-acylsphingosine; alpha-CEHC-glucuronide; 3-carboxy-alpha-chromanol; Succinyl Carnitine; Lauroyl Carnitine; Tetradecadienoyl Carnitine; D-alanyl-D-alanine; Beta-Glucans; Beta Glucan-Glycocholate Complex; Beta Glucan-Taurocholic Acid Complex; Beta Glucan-Taurodeoxycholic Acid Complex; Glycyl-Glycine; Gums; Guar Gum-Deoxyxholic Acid Complex; Guar Gum-Glycocholate Complex; Guar Gum-Taurocholic Acid Complex; Leucyl-Glycine; Pectin; Pectin-Deoxycholic Acid Complex; Pectin-Glycocholate Complex; Pectin-Taurocholic Acid Complex; Psyllium; Psillium-Glycocholic Acid Complex; Psyllium-Taurocholic Acid Complex; Psyllium-Taurodeoxycholic Acid Complex; S-Sulfo-L-Cysteine; cysteamine; dephospho-CoA; hypotaurine; phosphopantetheine; pantetheine; AICAR; N-carbamoyl-L-aspartate; 3-ureidopropionate; xanthosine-5-phosphate; orotidine-5-phosphate; (6Z,9Z)-octadecadienoylcarnitine; palmitoleoyl-carnitine; 3-Methyl-Thio-Propionate; 2-oxoadipate; 3-ureidoisobutyrate; 5(S)-HPETE; Acetyl-L-Lysine; Acetyl-Threonine; 2-Hydroxyadipic Acid; 19-Hydroxyandrost-4-Ene-3,17-Dione; N-acetylmethionine; lipoxin B4; N-acetyl-L-alanine; N-acetyl-L-asparagine; 5,12,20-TriHETE; (9E)-octadecenoylcarnitine; N-formimino-L-glutamate; homocarnosine; 20-COOH-LTB4; 20-OH-LTB4; linoleic-carnitine; N-acetyl-L-aspartate; N-(omega)-hydroxyarginine; saccharopine; Cia-5,8, Tetradecadienoic Acid; threonate; 10-HETE; 1-Vaccenoyl-Cholesterol, Cholesterol-Ester (18:1, Delta 11); 1-Linoleoyl-Cholesterol, Cholesterol-Ester (18:2, Delta 9, 12); 1-Gamma-Linolenoyl-Cholesterol, Cholesterol-Ester (18:3, Delta 6, 9, 12); Cholesteryl Arachidonate, Cholesterol-Ester (20:4, Delta 5,8,11,14); 1-Timnodnoyl-Cholesterol, Cholesterol-Ester (20:5, Delta 5,8,11,14,17); Cholesteryl Docosahexanoate, Cholesterol-Ester (22:6, Delta 4,7,10,13,16,19); Acetyl Isoleucine (Chemspider Id: 9964364); N-Acetylleucine; Acetylhomoserine; Phenylacetylglycine_phacgly.
Boundary reactions, extracellular, closed by default: N-acetyl-L-glutamate; Glycerol 2-Phosphate; OAA; Phenyllactate; (9E)-tetradecenoic acid; Alanyl-Arginyl-Cysteine; Alanyl-Arginyl-Glycine; Alanyl-Asparaginyl-Leucine; Alanyl-Glycyl-Lysine; Alanyl-Histidyl-Alanine; Alanyl-Lysine-Threonine; Arginyl-Alanyl-Alanine; Arginyl-Alanine-Phenylalanine; Arginyl-Alanyl-Threonine; Arginyl-Arginine; Arginyl-Arginyl-Lysine; Arginyl-Arginyl-Metheonine; Arginyl-Cystinyl-Glycine; Arginyl-Cystinyl-Serine; Arginyl-Glutamyl-Glutamate; Arginyl-Glutamyl-Proline; Arginyl-Glycyl-Glycine; Arginyl-Histidyl-Threonine; Arginyl-Leucyl-Phenylalanine; Arginyl-Lysyl-Aspartate; Arginyl-Phenylalanine-Arginine; Arginyl-Prolyl-Methionine; Arginyl-Prolyl-Threonine; Arginyl-Seryl-Serine; Argtyrval; Arginyl-Valyl-Cysteine; Arginyl-Valyl-Tryptophan; Asparaginyl-Asparaginyl-Arginine; Asparaginyl-Methionyl-Proline; Asparaginyl-Phenylalanyl-Aspartate; Asparaginyl-Phenylalanyl-Cysteine; Asparaginyl-Tyrosyl-Glycine; Asparaginyl-Tyrosyl-Phenylalanine; Asparaginyl-Tyrosyl-Threonine; Asparaginyl-Alanyl-Arginine; Aspartyl-Asparaginyl-Glutamate; Aspartyl-Glutamate; Aspartyl-Glutamyl-Proline; Aspartyl-Glutamyl-Tryptophan; Aspartyl-Histidyl-Cysteine; Aspartyl-Histidyl-Proline; Aspartyl-Lysyl-Glutamate; Aspartyl-Lysyl-Histidine; Aspartyl-Methionyl-Aspartate; Aspartyl-Prolyl-Lysine; Aspartyl-Valyl-Asparagine; Cystyl-Asparaginyl-Methionine; Cystyl-Aspartyl-Phenylalanine; Cystyl-Cysteine; Cystyl-Glutamyl-Histidine; Cystyl-Glutamyl-Tryptophan; Cystyl-Leucyl-Threonine; Cystyl-Seryl-Methionine; Cystyl-Tyrosyl-Asparagine; Glutaminyl-Asparaginyl-Glutamine; Glutaminyl-Histidyl-Histidine; Glutaminyl-Histidyl-Lysine; Glutaminyl-Lysyl-Lysine; Glutaminyl-Lysyl-Tryptophan; Glutaminyl-Prolyl-Glutamate; Glutaminyl-Tryptophanyl-Glutamate; Glutaminyl-Tyrosyl-Leucine; Glutaminyl-Arginyl-Leucine; Glutaminyl-Asparaginyl-Leucine; Glutamyl-Glutamate; Glutamyl-Isoleucyl-Lysine; Glutamyl-Leucine; Glutamyl-Methionine; Glutamyl-Methioninyl-Histidine; Glutamyl-Threonine; Glutamyl-Threonyl-Lysine; Glutamyl-Tryptophanyl-Alanine; Glycyl-Histidyl-Asparagine; Glycyl-Histidyl-Lysine; Glycyl-Lysyl-Cysteine; Glycyl-Lysyl-Phenylalanine; Glycyl-Tyrosyl-Lysine; Glycyl-Valyl-Histidine; Histidyl-Arginyl-Cysteine; Histidyl-Arginyl-Serine; Histidyl-Aspartate; Histidyl-Cystyl-Cysteine; Histidyl-Glutaminyl-Alanine; Histidyl-Glutamate; Histidyl-Glutamyl-Glutamine; Histidyl-Lysyl-Lysine; Histidyl-Histidyl-Lysine; Histidyl-Lysyl-Alanine; Histidyl-Lysyl-Glutamate; Histidyl-Lysyl-Isoleucine; Histidyl-Lysyl-Threonine; Histidyl-Lysyl-Valine; Histidyl-Methionine; Histidyl-Methionyl-Glutamine; Histidyl-Phenylalanyl-Arginine; Histidyl-Prolyl-Lysine; Histidyl-Tryptophanyl-Histidine; Isoleucyl-Arginyl-Isoleucine; Isoleucyl-Asparaginyl-Histidine; Isolecyl-Aspartate; Isolecyl-Glutaminyl-Glutamate; Isolecyl-Glycyl-Arginine; Isolecyl-Prolyl-Lysine; Isolecyl-Seryl-Arginine; Isolecyl-Tryptophanyl-Tyrosine; Leucyl-Alanyl-Arginine; Leucyl-Asparaginyl-Aspartate; Leucyl-Aspartyl-Lysine; Leucyl-Leucyl-Tryptophan; Leucyl-Proline; Leucyl-Prolyl-Arginine; Leucyl-Seryl-Tryptophan; Leucyl-Tryptophan; Leucyl-Tryptophanyl-Arginine; Leucyl-Tyrosyl-Tyrosine; Leucyl-Valine; Lysyl-Arginyl-Leucine; Lysyl-Cysteinyl-Histidine; Lysyl-Glutaminyl-Phenylalanine; Lysyl-Glutamyl-Glutamate; Lysyl-Lysyl-Lysine; Lysyl-Phenylalanyl-Isoleucine; Lysyl-Tryptophanyl-Arginine; Lysyl-Tyrosyl-Isoleucine; Lysyl-Valyl-Phenylalanine; Lysyl-Valyl-Tryptophan; Methionyl-Arginyl-Leucine; Methionyl-Asparaginyl-Tyrosine; Methionyl-Glutaminyl-Tyrosine; Methionyl-Glycyl-Arginine; Methionyl-Histidyl-Lysine; Methionyl-Methionyl-Isoleucine; Methionyl-Phenylalanyl-Arginine; Methionyl-Tryptophanyl-Phenylalanine; Phenylalanyl-Asparaginyl-Methionine; Phenylalanyl-Aspartate; Phenylalanyl-Glutaminyl-Phenylalanine; Phenylalanyl-Leucine; Phenylalanyl-Leucyl-Aspartate; Phenylalanyl-Leucyl-Histidine; Phenylalanyl-Lysyl-Alanine; Phenylalanyl-Lysyl-Proline; Phenylalanyl-Phenylalanine; Phenylalanyl-Phenylalaninyl-Asparagine; Phenylalanyl-Phenylalaninyl-Threonine.
Boundary reactions, extracellular, closed by default: Phenylalanyl-Prolyl-Arginine; Phenylalanyl-Seryl-Tryptophan; Phenylalanyl-Threonyl-Lysine; Phenylalanyl-Tryptophanyl-Leucine; Phenylalanyl-Tyrosine; Phenylalanyl-Tyrosinyl-Glutamine; Phenylalanyl-Tyrosinyl-Lysine; Prolyl-Arginyl-Aspartate; Prolyl-Arginyl-Cysteine; Prolyl-Asparaginyl-Cysteine; Prolyl-Cysteine; Prolyl-Glutamatsyl-Lysine; Prolyl-Histidine; Prolyl-Histidyl-Tyrosine; Prolyl-Leucyl-Arginine; Prolyl-Lysyl-Proline; Prolyl-Phenylalanine; Prolyl-Prolyl-Arginine; Prolyl-Prolyl-Proline; Prolyl-Tryptophanyl-Lysine; Prolyl-Tryptophanyl-Threonine; Prolyl-Valyl-Glutamine; Seryl-Arginyl-Alanine; Seryl-Arginyl-Tryptophan; Seryl-Cysteinyl-Arginine; Seryl-Glycyl-Glutamate; Seryl-Lysyl-Histidine; Seryl-Phenylalanyl-Lysine; Seryl-Tryptophanyl-Histidine; Threonyl-Arginyl-Tyrosine; Threonyl-Asparaginyl-Tyrosine; Threonyl-Glutaminyl-Glutamate; Threonyl-Glutaminyl-Tyrosine; Threonyl-Histidinyl-Histidine; Threonyl-Isoleucyl-Arginine; Threonyl-Methionyl-Arginine; Threonyl-Phenylalanyl-Arginine; Threonyl-Seryl-Arginine; Threonyl-Threonyl-Arginine; Threonyl-Tyrosyl-Methionine; Tryptophanyl-Alanyl-Proline; Tryptophanyl-Arginyl-Alanine; Tryptophanyl-Aspartyl-Aspartate; Tryptophanyl-Glutaminyl-Glutamine; Tryptophanyl-Glutamyl-Glycine; Tryptophanyl-Glutamyl-Leucine; Tryptophanyl-Glutamyl-Proline; Tryptophanyl-Glutamyl-Tyrosine; Tryptophanyl-Glycyl-Leucine; Tryptophanyl-Glycyl-Phenylalanine; Tryptophanyl-Glycyl-Valine; Tryptophanyl-Histidyl-Methionine; Tryptophanyl-Isoleucyl-Lysine; Tryptophanyl-Isoleucyl-Tryptophan; Tryptophanyl-Leucyl-Valine; Tryptophanyl-Lysine; Tryptophanyl-Methionyl-Arginine; Tryptophanyl-Methionyl-Valine; Tryptophanyl-Phenylalanine; Tryptophanyl-Prolyl-Glycine; Tryptophanyl-Prolyl-Leucine; Tryptophanyl-Prolyl-Valine; Tryptophanyl-Seryl-Tyrosine; Tryptophanyl-Threonyl-Glutamate; Tryptophanyl-Threonyl-Isoleucine; Tryptophanyl-Threonyl-Tyrosine; Tryptophanyl-Tyrosyl-Glutamine; Tryptophanyl-Tyrosyl-Tyrosine; Tryptophanyl-Valyl-Aspartate; Tyrosyl-Alanine; Tyrosyl-Alaninyl-Phenylalanine; Tyrosyl-Arginyl-Glutamate; Tyrosyl-Arginyl-Serine; Tyrosyl-Aspartyl-Arginine; Tyrosyl-Cysteinyl-Threonine; Tyrosyl-Glutamate; Tyrosyl-Leucyl-Arginine; Tyrosyl-Phenylalanyl-Tyrosine; Tyrosyl-Threonine; Tyrosyl-Tryptophanyl-Phenylalanine; Tyrosyl-Tyrosine; Tyrosyl-Valyl-Methionine; Valyl-Arginyl-Glycine; Valyl-Histidyl-Asparagine; Valyl-Leucyl-Phenylalanine; Valyl-Lysyl-Tyrosine; Valyl-Phenylalanyl-Arginine; Valyl-Prolyl-Tryptophan; Valyl-Seryl-Arginine; Valyl-Tryptophanyl-Phenylalanine; Valyl-Tryptophanyl-Valine; Valyl-Valine; Tryptophanyl-Glycyl-Aspartate; Hexanoate (N-C6:0); core 4; cis-aconitate; O-methylhippurate; glycogenin G4G4; 5beta-cholestane-3alpha,7alpha,26-triol; 7alpha-hydroxycholest-4-en-3-one; 7alpha,12alpha-dihydroxycholest-4-en-3-one; 7-Ketolithocholate; Glycylleucine; Glycyl-Phenylalanine; D-glucarate; maltohexaose; 3-methylcrotonoylglycine; N-Acetyl-Tyrosine; Vanil-Lactate; N-Acetylvanilalanine; 2-Hydroxy-3-Methyl-Valerate; 2-Methyl-3-Hydroxy-Butyrate; 2-Methyl-3-Hydroxy-Valerate; 3-Methyl-Glutaconate; 3-Methyl-Glutarate; Propionyl-Glycine; Mevalonate-Lactone; Tiglyl Glycine; Glutaconate; 3-Hydroxyisovaleric Acid; 3-Hydroxy-Adipate; 3-Hydroxy-Sebacic Acid; 3-Hydoxy-Suberic Acid; 5-Hydroxyhexanoic Acid; 7-Hydroxy-Octanoate; Ethylmalonic Acid; Hexanoyl-Glycine; Methyl-Succinate; Suberyl-Glycine; 7Z,10Z-Hexadecadienoic Acid; (Z,Z,Z)-7,10,13-Hexadecatrienoic Acid; Trans-Delta-2-Heptadecanoic Acid; Trans,Cis,Cis-2,11,14-Eicosatrienoic Acid; 5,8,11,14,17-Eicosapentenoic Acid; succinate semialdehyde; 16alpha-hydroxydehydroepiandrosterone; 2-hydroxyestradiol-17beta; 2-methoxyestrone; cholesterol-ester-palm; 15-deoxy-prostaglandin J2; tryptamine; N-methylsalsolinol; S-adenosylmethioninamine; apoB100; apoC1; apoC2; apoC3; Dopamine-4-O-Glucuronide; Dopamine-3-O-Glucuronide; 4-S-Glutathionyl-5,6-Dihydroxyindoline.
Boundary reactions, extracellular, closed by default: 5-S-Cysteinyldopamine; 5-S-glutathionyl-dopamine; 6,7-dihydroxy-1,2,3,4-tetrahydroisoquinoline; 1,2-dehydrosalsolinol; CMP-N-acetylneuraminate; GD2; GD1a; 5-S-glutathionyl-L-dopa; 5-S-Cysteinylglycine Dopa; 5-S-cysteinyldopa; Ganglioside Gm1; GM1b; GD1b; GT1b; 3-Dehydrochenodeoxychollyc acid; 7oxo-3alpha-hydroxy-5beta-cholan-24-oic acid; 3-Dehydrocholic acid; 3oxo-7alpha,12alpha-Dihydroxy-5beta-cholan-24-oic acid; 3-dehydro-Deoxycholate; 3-dehydro-Lithocholate; Cholic acid-24glucuronide, CA-24G; Cholic acid 3-sulfate; Chenodeoxycholic acid-24glucuronide, CDCA-24G; Chenodeoxycholic acid-3glucuronide, CDCA-3G; Deoxycholic acid-24glucuronide, CDA-24G; Deoxycholic acid-3glucuronide, CDA-3G; Deoxycholic acid 3-sulfate; Glycocholic acid 3-sulfate; Glycochenodeoxycholic acid 3-sulfate; Glycodeoxycholic acid 3-sulfate; Glycoursodeoxycholic acid 3-sulfate; Hyocholic acid-24glucuronide, HCA-24G; Hyocholic acid-6glucuronide, HCA-6G; Hyodeoxycholic acid-24glucuronide, HDCA-24G; Hyodeoxycholic acid-6glucuronide, HDCA-6G; Hyocholic acid; gamma-Muricholate; Lithocholic acid-24glucuronide, CDCA-24G; Lithocholic acid-3glucuronide, CDCA-3G; Lithocholic acid 3-sulfate; Taurocholic acid 3-sulfate; Taurochenodeoxycholic acid 3-sulfate; Taurodeoxycholic acid 3-sulfate; Taurohyocholic acid; N-(3alpha,6alpha,7alpha-Trihydroxy-5beta-cholan-24-oyl)taurine; Tauroursodeoxycholic acid 3-sulfate; 12-HT or M-VI, 12-hydroxy tacrolimus; 13,31-O-Didesmethyl-tacrolimus; 13-O-desmethyl tacrolimus, 13-DMT or M-I; 1,4-Dihydroxy-midazolam; 13,15-O-didesmethyl tacrolimus; 15,31-O-Didesmethyl-tacrolimus; 15-DMT or M-III, 15-O-desmethyl tacrolimus; 1-hydroxy S-ibuprofen; 1-hydroxy S-ibuprofen-glucuronide; 1'-OH-midazolam-glucuronide; 1'-OH-midazolam; 2-hydroxy-atorvastatin-acid / ortho-hydroxy-atorvastatin acid; 2-hydroxy-atorvastatin-acyl-glucuronide; 2-hydroxy-atorvastatin-lactone / ortho-hydroxy-atorvastatin lactone; 2-hydroxy-atorvastatin-lactone-glucuronide; 2-hydroxy-R-ibuprofen; 2-hydroxy-S-ibuprofen; 2-hydroxy S-ibuprofen-glucuronide; 31-DMT or M-II, 31-O-desmethyl tacrolimus; 3'-alpha,5'beta-dihydroxy-pravastatin / 3'-alpha5'beta6'beta-trihydroxy pravastatin; 3',5'-dihydrodiol-simvastatin-lactone form; 3-hydroxy R-ibuprofen; 3-hydroxy S-ibuprofen; 3-hydroxy S-ibuprofen-glucuronide; 3''-hydroxy-lovastatin acid form; 3'-hydroxy-simvastatin-acid form; 3-alpha-iso-pravastatin; 3-hydroxy-acetaminophen; 4-beta-OH-gliclazide; 4-hydroxy-atorvastatin-acid / para-hydroxy-atorvastatin acid; 4-hydroxy-atorvastatin-lactone / para-hydroxy-atorvastatin lactone; 4-OH-midazolam-glucuronide; 4-OH-midazolam; 3-keto-5,6,-dihydroxy-pravastatin; 5,6-epoxy-3-alpha-iso-pravastatin; 5-hydroxy-fluvastatin; 5-hydroxy-fluvastatin-glucuronide; 6-alpha-OH-gliclazide; 6-beta-OH-gliclazide; 6-beta-OH-gliclazide-glucuronide; 6'-beta-carboxy-simvastatin-acid form; 6-epipravastatin; 6'-beta-hydroxy-lovastatin lactone form; 6'-beta-hydroxy-methyl-simvastatin-acid form; 6'-beta-hydroxy simvastatin acid; 6'-exomethylene-lovastatin-acid form; 6'-exomethylene-lovastatin lactone form; 6-hydroxy-fluvastatin; 6-hydroxy-fluvastatin-glucuronide; 7-alpha-OH-gliclazide; 7-beta-OH-gliclazide; 7-beta-OH-gliclazide-glucuronide; 7-hydroxy-3-alpha-iso-pravastatin; Acetaminophen glucuronide; acetaminophen-glutathione-conjugate; AM19 (cyclosporine); AM1A4N (cyclosporine); AM1Ac (cyclosporine); AM1A (cyclosporine); AM1AL (cyclosporine); AM1c4N9 (cyclosporine); AM1c9 (cyclosporine); AM1c (cyclosporine); AM1c-glucuronide (cyclosporine); AM1 (cyclosporine); AM4N9 (cyclosporine); AM4N (cyclosporine); AM9 (cyclosporine); atorvastatin-acid; atorvastatin-lactone; R-carboxy ibuprofen; S-carboxy ibuprofen; S-carboxy ibuprofen glucuronide; carboxy-gliclazide; cerivastatin; cerivastatin-M1; cerivastatin-M23; cerivastatin-M24; cyclosporine; cyclosporine-sulphate; cysteine-conjugate-acetaminophen; deoxy-fluvastatin-dinor; N-desisopropyl-fluvastatin; dehydro-gliclazide; desacyl dehydro-pravastatin; 31-O-Desmethyl,19-Hydroxy,37, 39-Epoxy-tacrolimus; fluvastatin; des-isopropyl-dihydro-fluvastatin-tetranor; des-isopropyl-dihydro-fluvastatin-tetranor-glucuronide; glucuronide-conjugate of 3-methoxy-acetaminophen; Gliclazide; glucuronide-thiomethyl-acetaminophen conjugate; ibuprofen-R; ibuprofen-S; ibuprofen acyl glucuronide; 3'-hydroxy-iso-delta-4',5'-hydroxy acid form of lovastatin; Losartan-E3174/ losartan-M6; Losartan; Losartan-N1-glucuronide; Losartan-M1; Losartan-M2; Losartan-M4 (glucuronide derivative); Losartan-M5; Losartan-N2-glucuronide / Losartan-M7; lovastatin lactone form; Midazolam; Midazolam-glucuronide; acetaminophen-mercapturate-conjugate/N-acetyl-cysteine-acetaminophen.
Boundary reactions, extracellular, closed by default: Methyl-hydroxy-gliclazide; N-desmethyl-rosuvastatin; acid metabolite of nifedipine; lactone form of nifedipine; Nitropyridine metabolite of nifedipine; hydroxy metabolite of nifedipine; oxypurinol-1-riboside; oxypurinol-7-riboside; des-isoproylpropionic-acid-fluvastatin; pitavastatin; pitavastatin-lactone; pitavastatin-M3; pravastatin; pravastatin glucuronide; rosuvastatin; rosuvastatin-5S-lactone; sulphate-conjugate-3-methoxy-acetaminophen; simvastatin lactone form; simvastatin dihydroxy acid form; sulphate-conjugate of thiomethyl-acetaminophen; Tacrolimus; taurine conjugate of S-ibuprofen; threo-isomer of fluvastain; trans-lactone-fluvastatin; Torasemide; Torasemide-M1; Torasemide-M3; Torasemide-M5; triol metabolite of pravastatin; thiomethyl-sulphoxide-acetaminophen-glucuronide; thiomethyl-sulphoxide-acetaminophen-sulphate; 1-alpha,25-dihydroxyvitamin D2; 1,2-diacylglycerol-chylomicron pool; fatty acid-chylomicron pool; 1-acylglycerol-chylomicron pool; 1,2-diacylglycerol-VLDL pool; fatty acid-VLDL pool; 1-acylglycerol-VLDL pool; fatty acid-uptake pool; (13Z)-octadecenoic acid; (7Z)-octadecenoic acid; 10,13,16,19-docosatetraenoic acid; 7-palmitoleic acid; nonadecylic acid; bile-PC pool; carbonate; 20-hydroxy-arachidonate; steroids; xenobiotics; 1,2-diacylglycerol-LD-PC pool; N-formyl-L-glutamate; dehydrocholic acid; omega-muricholic acid; taurohyocholic acid; glycohyocholic acid; glycohyodeoxycholic acid; glycodehydrocholic acid; hyocholic acid; tauro-omega-muricholic acid; taurodehydrocholic acid; tauro-hyodeoxycholic acid.
Boundary reactions, extracellular, both ways: TAG-extraction; propanoate; butyrate; valeric acid; hexanoic acid; octanoic acid; decanoic acid; glucose; linoleate; linolenate; phytanic acid; histidine; isoleucine; leucine; lysine; methionine; phenylalanine; threonine; tryptophan; valine; H2O; O2; LDL; LDL remnant; CO2; alanine; asparagine; glutamine; tyrosine; cysteine; arginine; glycine; proline; serine; aspartate; glutamate; Pi; NH3; sulfate; urate; Fe2+; HCO3-; H+; choline; ethanolamine; glycerol; acetate; ornithine; sulfite; methylimidazoleacetic acid; 4-aminobutyrate; dopamine; noradrenaline; 5-hydroxy-L-tryptophan; adrenaline; Fe3+; D-aspartate; D-alanine; ethanol; 5-formyl-THF; lactose; H2S; 1-methylnicotinamide; thiamin-PPP; heme; biotin; biocytin; keratan sulfate I; keratan sulfate II (core 2-linked); keratan sulfate II (core 4-linked); chondroitin sulfate B - dermatan sulfate (IdoA2S-GalNAc4S) proteoglycan; chondroitin sulfate C (GalNAc6S-GlcA) proteoglycan; chondroitin sulfate D (GlcNAc6S-GlcA2S) proteoglycan; hyaluronate; PA6; sialyl-Tn antigen; estradiol-17beta 3-glucuronide; sarcosine; acetoacetate; pyruvate; (R)-3-hydroxybutanoate; L-lactate; D-lactate; mannose; xylitol; fructose; galactose; nicotinate; riboflavin; pyridoxine; pantothenate; folate; retinol; iodide; nitrite; chloride; alpha-tocopherol; alpha-tocotrienol; gamma-tocopherol; dITP; ascorbate; thiamin; hydrogen-cyanide; homoserine; leukotriene F4; oxalate; lipoic acid; glucosamine; selenate; 2-acetyl-1-alkyl-sn-glycero-3-phosphocholine; citrulline; D-xylose; glycophosphatidylinositol-(GPI)-anchored-protein-precursor; 10-formyl-THF; 10-formyl-THF-glu(7); fatty acid pool; 13-cis-retinoyl-glucuronide; 24R,25-dihyoxyvitamin D2; 25-hydroxyvitamin D2; calcidiol; 2-hydroxybutyrate; 2-methylcitrate; 3,4-dihydroxyphenylethyleneglycol; L-dopa; cGMP; L-3-amino-isobutanoate; D-3-amino-isobutanoate; 4-hydroxy-debrisoquine; 4-hydroxyphenylacetate; isocaproic-aldehyde; 4-pyridoxate; 5-alpha-dihydrotestosterone; 5alpha-dihydrotestosterone-sulfate; 5-hydroxy-omeprazole; 5-methyl-THF; heptaglutamyl-folate(DHF); heptaglutamyl-folate(THF); L-arabitol; acetaldehyde; acetone; adenine; adenosine; ADP; ADP-ribose-2-phosphate; etiocholan-3alpha-ol-17-one 3-glucuronide; AKG; beta-alanine; aldosterone; AMP; androsterone.
Boundary reactions, extracellular, both ways: androsterone-glucuronide; antipyrine; 20alpha-hydroxy-4-pregnen-3-one; aquacob(III)alamin; L-arabinose; bilirubin-bisglucuronoside; bilirubin; cAMP; beta-carotene; (-)-trans-carveol; cys-gly; cholate; glycocholate; taurocholate; glycochenodeoxycholate; taurochenodeoxycholate; cholesterol; citrate; CMP; CO; creatine; cytosine; L-carnitine; cortisol; corticosterone; cytidine; deoxycytidine; deoxyadenosine; debrisoquin; dehydroascorbic acid; dehydroepiandrosterone sulfate; dihydrofolate; edaravone; 2,6-dimethylheptanoyl-carnitine; dopamine-3-O-sulfate; deoxyuridine; estradiol-17beta; estrone 3-sulfate; formate; fucfucfucgalacglc13galacglcgal14acglcgalgluside heparan sulfate; globoside; GD1c; GDP; betaine; glycerate; GMP; GP1calpha; GQ1b; GQ1balpha; guanosine; GSSG; GSH; GTP; H2O2; hypoxanthine; IMP; inositol; inosine; cystine; leukotriene B4; leukotriene C4; LTD4; leukotriene E4; limonene; maltose; methanol; L-metanephrine; methylglyoxal; NAD+; NADP+; nicotinamide; NO; norepinephrine sulfate; O2-; hydroxide; omeprazole; phenylacetylglutamine; progesterone; prostaglandin D2; prostaglandin E1; prostaglandin E2; prostaglandin F2alpha; pyridoxamine; pyridoxal; ribitol; retinoate; retinoyl-glucuronide; ribose; sphinganine-1-phosphate; sphingosine-1-phosphate; serotonin; succinate; sucrose; taurine; thiocyanate; THF; thymidine; thyroxine; triiodothyronine; testosterone; thiosulfate; thromboxane A2; UDP; UMP; uracil; urea; uridine; vitamin D2; vitamin D3; 12-hydroxydodecanoic acid; 14-hydroxytetradecanoic acid; 19-hydroxytestosterone; estriol; etiocholanolone; D-ornithine; D-arginine; D-ribulose; creatinine; glucose-1,6-bisphosphate; L-iduronic acid; agmatine; D-glucitol; N-acetyl-D-mannosamine; orotate; pyridoxal-phosphate; xanthurenate; homovanillate; coproporphyrin I; coproporphyrin III; gpi_sig; dgpi_prot heparan sulfate; dem2emgacpail_prot heparan sulfate; mem2emgacpail_prot heparan sulfate; m3gacpail_prot heparan sulfate; spermine; dolichol; glycogen; adrenic acid; eicosanoate; arachidonate; ATP; DPA; DHA; 1,2-diacylglycerol-LD-TAG pool; (4Z,7Z,10Z,13Z,16Z)-DPA; dihomo-gamma-linolenate; omega-3-arachidonic acid; elaidate; (S)-Glycerate; palmitate.
Boundary reactions, extracellular, both ways: palmitolate; cerotic acid; histamine; margaric acid; lignocerate; gamma-linolenate; 1-acylglycerol-3P pool; nervonic acid; stearate; oleate; PC-LD pool; PG-CL pool; Phytanate; PS-LD pool; pentadecylic acid; retinyl-ester; stearidonic acid; TAG-VLDL pool; (6Z,9Z,12Z,15Z,18Z,21Z)-THA; (6Z,9Z,12Z,15Z,18Z)-TPA; EPA; myristic acid; cis-vaccenic acid; 4-aminobutanal; glycerone; DHAP; FAD; formaldehyde; glucose-1-phosphate; 3-ketolactose; uroporphyrinogen I; coproporphyrinogen I; GM2; GM1; PRPP; UDP-glucose; CDP; Chenodeoxycholate; taurolithocholate; glycolithocholate; tauroursodeoxycholate; glycoursodeoxycholate; sulfochenodeoxycholate; lithocholate; ursodeoxycholate; sulfoglycolithocholate; sulfotaurolithocholate; reverse triiodthyronine; prostaglandin A1; prostaglandin A2; prostaglandin B2; prostaglandin F1alpha; hypothiocyanite; Cyanosulfurous Acid Anion; Cyanate; 2,3-cyclic-UMP; 3-UMP; hypochlorite; nitryl-chloride; gamma-CEHC-glucuronide; gamma-carboxyethyl-hydroxychroman; ceramide pool; alloxan; hepoxilin A3; 3-Hydroxy Butyryl Carnitine; 3-Hydroxydodecanoylcarnitine; 3-Hydroxydecanoylcarnitine; 3-Hydroxyhexadecenoylcarnitine; 3-Hydroxyhexadecanoylcarnitine; 3-Hydroxy-Isovaleryl Carnitine; 3-Hydroxyoctadecadienoylcarnitine; 3-Hydroxyoctadecanoyl Carnitine; 3-Hydroxy-Tetradecanoyl Carnitine; 3-Hydroxy Tetradecenoyl-7-Carnitine; 3-Hydroxy Trans7,10-Hexadecadienoyl Carnitine; 3-Hydroxy Trans5,8Tetradecadienoyl Carnitine; Decanoyl Carnitine; Sebacoyl Carnitine; Dodecanedioyl Carnitine; Hexadecanedioic Acid Mono-L-Carnitine Ester; Malonyl Carnitine; O-butanoylcarnitine; Tiglyl Carnitine; Glutaryl Carnitine; Hexanoyl Carnitine; Adipoyl Carnitine; L-octanoylcarnitine; Suberyl Carnitine; cis-erucic acid; behenic acid; Docosanedioicacid; Isovaleryl Carnitine; trans-4-hydroxy-L-proline; carnosine; 3alpha,12alpha-dihydroxy-5beta-cholanate; Glycylsarcosine; Leucylleucine; taurodeoxycholate; FMN; ubiquinone; ubiquinol; 4-hydroxyphenylpyruvate; 3-methyl-2-oxobutyrate; 2-oxo-3-methylvalerate; 4-methyl-2-oxopentanoate; 5-methylthioadenosine; 5-oxoproline; SAH; anthranilate; 2-phospho-D-glycerate; 5-hydroxyindoleacetate; phosphocholine; L-cystathionine; dCMP; dimethylglycine; ethanolamine-phosphate; sn-glycerol-3-PC; glyceraldehyde; guanidinoacetate; homocysteine; isocitrate; 4-hydroxy-2-quinolinecarboxylic acid; L-2-aminoadipate; kynurenine; PEP; quinolinate; xanthosine; 3-phospho-D-glycerate; 3-hydroxyanthranilate; UDP-glucuronate; 3-hydroxy-L-kynurenine; nicotinate ribonucleotide; sn-glycerol-3-phosphate; argininosuccinate; O-acetylcarnitine; O-propanoylcarnitine; octadecenoylcarnitine(5); stearoylcarnitine; L-palmitoylcarnitine; 8,9-EET; 12(S)-HPETE; 15(S)-HPETE; 15-Keto-Prostaglandin F2A; 21-hydroxypregnenolone; 4-hydroxyphenyllactate; 3-hydroxyisobutyrate; hydracrylate; 3-(3-Hydroxy-Phenyl)Propionate Hydroxy Derivative Glucuronide; 3-Methylhistidine; 4-acetamidobutanoate.
Boundary reactions, extracellular, both ways: gamma-butyrobetaine; dihydrothymine; 5,6-Dihydrouracil; provitamin D3; Acetyl-Glycine; N-acetylornithine; Adipic Acid; SAM; biliverdin; (S)-2-aminobutanoate; 13(S)-HPODE; 5(S)-HETE; prostaglandin J2; lipoxin A4; anandamide; 5,6-EET; 11,12-EET; 14,15-EET; 9(10)-EpOME; 12(13)-EpOME; 6-oxo-prostaglandin F1alpha; beta-hydroxy-beta-methylbutyrate; 3-O-methyldopa; 6-trans-LTB4; 15(S)-HETrE; 15-deoxy-PGD2; androsterone sulfate; 15(S)-HEPE; leukotriene B5; 14,15-DiHETE; cortisone; Dodecanedioic Acid; methylmalonate; Hexadecanediocacid; homogentisate; Homocitrulline; hexanoyl-CoA; L-pipecolate; (R)-mevalonate; inositol-1-phosphate; L-hydroxylysine; Sebacicacid; Suberic Acid; N6,N6,N6-trimethyl-L-lysine; tetradecenoylcarnitine(5); thromboxane B2; urocanate; 3-(3-Hydroxy-Phenyl)Propionate; 3-methoxytyramine; 5-aminolevulinate; D-Arabitol; allantoin; cis-gondoic acid; lauric acid; glycolate; L-cysteate; phenylacetate; 3-phosphoserine; hippurate; benzoate; P-Cresol; P-Cresol Sulfate; normetanephrine; 16alpha-hydroxyestrone; retinal; maltotetraose; L-Prolinylglycine; dihydrobiopterin; tetrahydrobiopterin; Asparaginyl-Cysteinyl-Cysteine; Cystyl-Glutaminyl-Methionine; Prolyl-Glutaminyl-Proline; Tyrosyl-Cysteinyl-Glycine; SM pool; L-Homocystine; F1alpha; glcnac-alpha-1,4-core 1; de-Fuc form of PA6 (wo peptide linkage); N-acetylgalactosamine; N-acetylneuraminate; creatine-phosphate; azelaic acid; 3alpha,7alpha-dihydroxy-5beta-cholestanate; 3alpha,7alpha,12alpha-trihydroxy-5beta-cholestanate; 2-oxobutyrate; D-gluconic acid; fumarate; Glycylproline; malate; PPi; indoleacetate; NH4+; galactitol; glucuronate; putrescine; spermidine; xanthine; 4-hydroxybenzoate; 3,4-dihydroxyphenylacetate; phenylpyruvate; tyramine; 2-hydroxyphenylacetate; lanosterol; vanillylmandelate; glyoxalate; 2-methylbutyrylglycine; isovalerylglycine; Succinylacetone; 2-Hydroxy-Isovalerate; 3-Hydroxy-3-Methyl-Glutarate; 3-Hydroxy-Glutarate; 4-Hydroxy-Butyrate; isobutyrylglycine; N-acetyl-L-cysteine; 4-coumarate; 15(R)-HEPE; ecgonine-methyl ester; 12-hydroxy-arachidonate; 18-hydroxy-arachidonate; squalene; 5-guanidino-2-oxopentanoate; 4-androstene-3,17-dione; dehydroepiandrosterone; 5alpha-androstane-3,17-dione; 5alpha-androstane-3alpha,17beta-diol; estrone; 2-hydroxyestrone; 2-methoxyestradiol-17beta; 21-hydroxyallopregnanolone; 11-deoxycortisol; 11-deoxycorticosterone; pregnenolone; allopregnanolone; 17alpha-hydroxyprogesterone; 17alpha-hydroxypregnenolone; 5alpha-pregnane-3,20-dione; pregnenolone sulfate; 17alpha-hydroxypregnenolone sulfate; 24-hydroxycholesterol; 26-hydroxycholesterol; 25-hydroxycholesterol; desmosterol; cholesterol-sulfate; 3-iodo-L-tyrosine; 3,5-diiodo-L-tyrosine; 13-cis-retinoate; 9-cis-retinoate; 2,5-dihydroxybenzoate; 3,4-dihydroxymandelate; formyl-N-acetyl-5-methoxykynurenamine.
Boundary reactions, extracellular, both ways: peroxynitrite; (18R)-HEPE; 5(S)-HEPE; 5,15-DiHETE; 11-dehydro-thromboxane B2; 4-hydroxy-2-nonenal; homocysteine-thiolactone; gamma-glutamyl-cysteine; N8-acetylspermidine; 5-methoxytryptophol; melatonin; 6-hydroxymelatonin; picolinic acid; salsolinol; uroporphyrin I; N-methylhistamine; porphobilinogen; 1,3-diaminopropane; methylamine; propane-1,2-diol; L-xylulose; D-xylulose; malonic-dialdehyde; sphingosine; hexadecenoylcarnitine(9); imidazole-4-acetate; 5-hydroxytryptophol; 5,10-methylene-THF; protoporphyrin; aminoacetone; quinonoid dihydrobiopterin; sphinganine; selenomethionine; N1-acetylspermidine; calcitriol; pristanic acid; 12,13-hydroxyoctadec-9(z)-enoate; 9,10-hydroxyoctadec-12(Z)-enoate; fructose-1,6-bisphosphate; cocaine; 5-amino-2-oxopentanoic acid; apoE; Dopamine 4-O-Sulphate; GD3; glucosylceramide pool; GM3; 3,4-Dihydroxyphenylethanol; PI pool; 12(S)-HHT; Galactosyl Glucosyl Ceramide; GA1; NADH; Ursodeoxycholic acid 3-sulfate; 3'-S-hydroxy-pravastatin; 3'-S-hydroxy-pravastatin-tetranor; acetaminophen/paracetamol; allopurinol; oxypurinol; sulphate-conjugate-acetaminophen; 2-arachidonoylglycerol; TAG-chylomicron pool; (10Z)-heptadecenoic acid; (11Z,14Z)-eicosadienoic acid; (11Z,14Z,17Z)-eicosatrienoic acid; (13Z)-eicosenoic acid; (13Z,16Z)-docosadienoic acid; (7Z)-tetradecenoic acid; 10,13,16-docosatriynoic acid; 12,15,18,21-tetracosatetraenoic acid; 13,16,19-docosatrienoic acid; 8,11-eicosadienoic acid; 9-eicosenoic acid; 9-heptadecylenic acid; cis-cetoleic acid; henicosanoic acid; mead acid; physeteric acid; tricosanoic acid; tridecylic acid; ximenic acid; retinyl palmitate; biomass; chenodiol; LacCer pool; arachidonate derivatives.